EMBL GEMs Staphylococcus saprophyticus 772 SSAP: Sterol Biosynthesis
Organism: Staphylococcus saprophyticus 772 SSAP
6 reactions and 3 genes.
The model file names no subsystems; reactions are grouped by the subsystem or pathway that their identifiers have in BiGG, VMH, KEGG or MetaCyc, so a group may be only a fragment of its pathway.

1. Mevalonate kinase  atp, EC 2.7.1.36
   ATP + R Mevalonate => ADP + H+ + R 5 Phosphomevalonate  (cytosol)
   Genes: WP_048792439.1

2. Phosphomevalonate kinase, EC 2.7.4.2
   ATP + R 5 Phosphomevalonate => ADP + R 5 Diphosphomevalonate  (cytosol)
   Genes: WP_048792441.1

3. Diphosphomevalonate decarboxylase, EC 4.1.1.33
   ATP + R 5 Diphosphomevalonate => ADP + CO2 + Isopentenyl diphosphate + Phosphate  (cytosol)
   Genes: WP_048792440.1

4. Mevalonate kinase  ctp, EC 2.7.1.36
   CTP + R Mevalonate => CDP + H+ + R 5 Phosphomevalonate  (cytosol)
   Genes: WP_048792439.1

5. Mevalonate kinase  gtp, EC 2.7.1.36
   GTP + R Mevalonate => GDP + H+ + R 5 Phosphomevalonate  (cytosol)
   Genes: WP_048792439.1

6. Mevalonate kinase  utp, EC 2.7.1.36
   UTP + R Mevalonate => H+ + UDP + R 5 Phosphomevalonate  (cytosol)
   Genes: WP_048792439.1

Genes: WP_048792440.1, WP_048792439.1, WP_048792441.1